Path2Models BMID000000141977: Glutathione metabolism
Organism: Xylella fastidiosa (strain 9a5c)
15 reactions and 13 genes.
The model assigns no subsystems; reactions are grouped by the KEGG pathway of their KEGG reaction, so a group may be only a fragment of its pathway. Arrows are two-way because the pipeline did not curate directions.

- H(+) + 6-O-phosphono-D-glucono-1,5-lactone + NADPH <-> NADP(+) + beta-D-glucose 6-phosphate(2-) in the intracellular. D-glucose-6-phosphate:NADP+ 1-oxidoreductase (EC 1.1.1.49), encoded by XF1065. KEGG R00835, R02736.
- CO(2) + 2-oxoglutarate + NADPH <-> NADP(+) + isocitrate(3-) in the intracellular. Isocitrate:NADP+ oxidoreductase (decarboxylating) (EC 1.1.1.42), encoded by XF2700 or XF2596. KEGG R00267.
- H(+) + 5'-S-methyl-5'-thioadenosine + spermine(4+) <-> spermidine(3+) + S-adenosylmethioninaminium in the intracellular. S-adenosylmethioninamine:spermidine 3-aminopropyltransferase (EC 2.5.1.16, 2.5.1.22), encoded by XF0143. KEGG R02869.
- H(+) + spermidine(3+) + 5'-S-methyl-5'-thioadenosine <-> putrescine + S-adenosylmethioninaminium in the intracellular. S-adenosylmethioninamine:putrescine 3-aminopropyltransferase (EC 2.5.1.16), encoded by XF0143. KEGG R01920.
- H(+) + 5'-S-methyl-5'-thioadenosine + aminopropylcadaverine <-> S-adenosylmethioninaminium + cadaverine in the intracellular. S-adenosylmethioninamine:cadaverine 3-aminopropyltransferase (EC 2.5.1.16), encoded by XF0143. KEGG R08359.
- H2O + R-S-Glutathione <-> H(+) + R-S-Cysteinylglycine + L-glutamate in the intracellular. (5-Glutamyl)-peptide:amino-acid 5-glutamyltransferase (EC 2.3.2.2), encoded by XF0984. KEGG R03916.
- H2O + R-S-Cysteinylglycine <-> S-alkyl-L-cysteine + glycine in the intracellular. R04951 (EC 3.4.11.1, 3.4.11.2, 3.4.11.23, 3.4.13.-), encoded by XF0138 or XF0280. KEGG R04951.
- H(+) + glutathione + ADP + phosphate <-> glycine + ATP + L-gamma-glutamyl-L-cysteinate(1-) in the intracellular. gamma-L-glutamyl-L-cysteine:glycine ligase (ADP-forming) (EC 6.3.2.3), encoded by XF1956. KEGG R00497.
- H(+) + L-gamma-glutamyl-L-cysteinate(1-) + ADP + phosphate <-> ATP + L-cysteine zwitterion + L-glutamate in the intracellular. L-glutamate:L-cysteine gamma-ligase (ADP-forming) (EC 6.3.2.2), encoded by XF1428. KEGG R00894.
- H2O + L-cysteinylglycine <-> glycine + L-cysteine zwitterion in the intracellular. L-cysteinylglycine dipeptidase (EC 3.4.11.1, 3.4.11.2, 3.4.11.23, 3.4.13.-, 3.4.13.18, 3.4.13.3), encoded by XF0138 or XF0280. KEGG R00899.
- H2O + glutathione <-> L-cysteinylglycine + L-glutamate in the intracellular. glutathione gamma-glutamylaminopeptidase (EC 2.3.2.2, 3.4.11.4, 3.4.19.13), encoded by XF0984. KEGG R00494.
- H(+) + an L-amino acid + glutathione <-> 5-L-glutamyl amino acid + L-cysteinylglycine in the intracellular. glutathione:L-amino-acid 5-glutamyltransferase (EC 2.3.2.2), encoded by XF0984. KEGG R01262.
- hexyl group + R-S-Glutathione <-> glutathione + RX in the intracellular. RX:glutathione R-transferase (EC 2.5.1.18), encoded by XF1210. KEGG R03522.
- hydrogen peroxide + 2 glutathione <-> glutathione disulfide(2-) + 2 H2O in the intracellular. glutathione:hydrogen-peroxide oxidoreductase (EC 1.11.1.9), encoded by XF1604 or XF1890. KEGG R00274.
- ascorbate + glutathione disulfide(2-) <-> L-dehydroascorbate + 2 glutathione in the intracellular. glutathione:dehydroascorbate oxidoreductase (EC 1.8.5.1), encoded by XF2677. KEGG R01108.

Genes: XF1065, XF0143, XF0984, XF1604, XF1890, XF2700, XF2596, XF1956, XF1428, XF1210, XF0138, XF0280, XF2677